1D-myo-inositol hexakisphosphate biosynthesis II (mammalian) in an organism or community that the file does not name
Subsystem of Mergem of draft translated to metanetx (mergem v1.1.0) (natJimenez/eukaryo_methods), a genome-scale metabolic model of an organism or community that the file does not name. It holds 5 reactions and 15 genes.
The model file names no subsystems; reactions are grouped by the subsystem or pathway that their identifiers have in BiGG, VMH, KEGG or MetaCyc, so a group may be only a fragment of its pathway.

- D-myo-inositol (1,4,5)-trisphosphate + ATP → H+ + D-myo-inositol (1,3,4,5)-tetrakisphosphate + ADP in the cytosol. inositol 1,4,5-trisphosphate 3-kinase, encoded by gp_EGV__NINE____TWO____TWO____FOUR____NINE______FOUR____SIX______ONE__ or gp_EGW__ONE____ONE____ONE____EIGHT____FOUR______FOUR____SIX______ONE__ or gp_EGV__NINE____SEVEN____TWO____SIX____ONE______FOUR____SIX______ONE__.
- D-myo-inositol (1,3,4,5)-tetrakisphosphate + H2O → D-myo-inositol (1,3,4)-trisphosphate + phosphate in the cytosol. inositol-polyphosphate 5-phosphatase, encoded by gp_EGW__ZERO____THREE____SIX____ZERO____FIVE______FOUR____SIX______ONE__ or gp_EGW__ZERO____SEVEN____SEVEN____FIVE____TWO______FOUR____SIX______ONE__ or gp_EGW__ZERO____ONE____FOUR____SEVEN____ZERO______FOUR____SIX______ONE__ or gp_EGV__NINE____ONE____EIGHT____TWO____ONE______FOUR____SIX______ONE__ or gp_EGW__ONE____FOUR____ZERO____EIGHT____NINE______FOUR____SIX______ONE__ or gp_EGW__ONE____THREE____THREE____NINE____THREE______FOUR____SIX______ONE__ or gp_EGW__ZERO____ZERO____FIVE____THREE____FOUR______FOUR____SIX______ONE__ or gp_EGW__ZERO____SEVEN____ONE____ONE____SEVEN______FOUR____SIX______ONE__ or gp_EGV__NINE____ONE____EIGHT____TWO____TWO______FOUR____SIX______ONE__ or gp_EGW__ONE____TWO____SEVEN____SEVEN____SIX______FOUR____SIX______ONE__ or gp_EGV__NINE____SIX____SEVEN____TWO____EIGHT______FOUR____SIX______ONE__.
- D-myo-inositol (1,3,4)-trisphosphate + ATP → H+ + D-myo-inositol (1,3,4,6)-tetrakisphosphate + ADP in the cytosol. inositol 1,3,4-triphosphate 6 kinase, encoded by gp_EGW__ONE____THREE____THREE____NINE____THREE______FOUR____SIX______ONE__.
- D-myo-inositol (1,3,4,6)-tetrakisphosphate + ATP → H+ + D-myo-inositol 1,3,4,5,6-pentakisphosphate + ADP in the cytosol. inositol 1,3,4,6-tetrakisphosphate 5-kinase, encoded by gp_EGV__NINE____TWO____TWO____FOUR____NINE______FOUR____SIX______ONE__.
- D-myo-inositol 1,3,4,5,6-pentakisphosphate + ATP → H+ + phytate + ADP in the cytosol. inositol-1,3,4,5,6-pentakisphosphate 2-kinase, encoded by gp_EGV__NINE____NINE____EIGHT____ZERO____FIVE______FOUR____SIX______ONE__.